Pathway: O-Antigen nucleotide sugar biosynthesis - Sphingobium sp. JS3065
KEGG pathway spjs00541
Organism: Sphingobium sp. JS3065 (Prokaryotes > Bacteria > Alphaproteobacteria > Sphingobium)
The steps and any description are KEGG's general ones. This genome's genes are matched to them by orthology.
Only part of this genome's gene assignments is listed here.
Class: Metabolism > Glycan biosynthesis and metabolism

## ADP-LDmanHep biosynthesis, sedoheptulose-7P => ADP-LDmanHep (module M00064, partly present)
Step 1: Sedoheptulose 7-phosphate <=> D-glycero-beta-D-manno-Heptose 7-phosphate (R05645, EC 5.3.1.28). Catalysed by D-sedoheptulose 7-phosphate isomerase: NUH86_16650.
Step 2: D-glycero-beta-D-manno-Heptose 7-phosphate => D-glycero-beta-D-manno-Heptose 1,7-bisphosphate. ATP + D-glycero-beta-D-manno-Heptose 7-phosphate <=> ADP + D-glycero-beta-D-manno-Heptose 1,7-bisphosphate (R05646, EC 2.7.1.167). Catalysed by D-glycero-beta-D-manno-heptose-7-phosphate kinase: rfaE1 (NUH86_16645).
Step 3: D-glycero-beta-D-manno-Heptose 1,7-bisphosphate => D-glycero-beta-D-manno-Heptose 1-phosphate. D-glycero-beta-D-manno-Heptose 1,7-bisphosphate + H2O <=> D-glycero-beta-D-manno-Heptose 1-phosphate + Orthophosphate (R05647, EC 3.1.3.82). Catalysed by D-glycero-D-manno-heptose 1,7-bisphosphate phosphatase: gmhB (NUH86_16635).
Step 4: D-glycero-beta-D-manno-Heptose 1-phosphate => ADP-D-glycero-beta-D-manno-heptose. ATP + D-glycero-beta-D-manno-Heptose 1-phosphate <=> Diphosphate + ADP-D-glycero-beta-D-manno-heptose (R05644, EC 2.7.7.70). Catalysed by D-glycero-beta-D-manno-heptose 1-phosphate adenylyltransferase: NUH86_16640.
Step 5: ADP-D-glycero-beta-D-manno-heptose => ADP-L-glycero-beta-D-manno-heptose. Reaction R05176.

## CMP-KDO biosynthesis, ribulose-5P => CMP-KDO (module M00063, partly present)
Step 1: D-Ribulose 5-phosphate <=> D-Arabinose 5-phosphate. Reaction R01530.
Step 2: D-Arabinose 5-phosphate => 3-Deoxy-D-manno-octulosonate 8-phosphate. 3-Deoxy-D-manno-octulosonate 8-phosphate + Orthophosphate <=> Phosphoenolpyruvate + D-Arabinose 5-phosphate + H2O (R03254, EC 2.5.1.55). Catalysed by 2-dehydro-3-deoxyphosphooctonate aldolase (KDO 8-P synthase): kdsA (NUH86_15045).
Step 3: 3-Deoxy-D-manno-octulosonate 8-phosphate => 3-Deoxy-D-manno-octulosonate. Reaction R03350.
Step 4: 3-Deoxy-D-manno-octulosonate => CMP-3-deoxy-D-manno-octulosonate. CTP + 3-Deoxy-D-manno-octulosonate <=> Diphosphate + CMP-3-deoxy-D-manno-octulosonate (R03351, EC 2.7.7.38). Catalysed by 3-deoxy-manno-octulosonate cytidylyltransferase (CMP-KDO synthetase): kdsB (NUH86_16130).

## GDP-DDmanHep biosynthesis, sedoheptulose-7P => GDP-DDmanHep (module M01028, partly present)
Step 1: Sedoheptulose 7-phosphate <=> D-glycero-alpha-D-manno-Heptose 7-phosphate (R09769, EC 5.3.1.28). Catalysed by D-sedoheptulose 7-phosphate isomerase: NUH86_16650.
Step 2: D-glycero-alpha-D-manno-Heptose 7-phosphate => D-glycero-alpha-D-manno-Heptose 1,7-bisphosphate. Reaction R09770.
Step 3: D-glycero-alpha-D-manno-Heptose 1,7-bisphosphate => D-glycero-alpha-D-manno-Heptose 1-phosphate. D-glycero-alpha-D-manno-Heptose 1,7-bisphosphate + H2O <=> D-glycero-alpha-D-manno-Heptose 1-phosphate + Orthophosphate (R09771, EC 3.1.3.83). Catalysed by D-glycero-D-manno-heptose 1,7-bisphosphate phosphatase: gmhB.
Step 4: D-glycero-alpha-D-manno-Heptose 1-phosphate => GDP-D-glycero-alpha-D-manno-heptose. Reaction R09772.

## UDP-GalNAcA biosynthesis, UDP-GlcNAc => UDP-GalNAcA (module M01036, partly present)
Step 1: UDP-N-acetyl-alpha-D-glucosamine => UDP-N-acetyl-2-amino-2-deoxy-D-glucuronate. UDP-N-acetyl-alpha-D-glucosamine + 2 NAD+ + H2O <=> UDP-N-acetyl-2-amino-2-deoxy-D-glucuronate + 2 NADH + 2 H+ (R00421, EC 1.1.1.136). Catalysed by UDP-N-acetyl-D-glucosamine/UDP-N-acetyl-D-galactosamine dehydrogenase: tviB (NUH86_22550).
Step 2: UDP-N-acetyl-2-amino-2-deoxy-D-glucuronate <=> UDP-N-acetyl-D-galactosaminuronic acid. Reaction R08706.
Step 3: From the substrate of step 1: UDP-N-acetyl-alpha-D-glucosamine => UDP-N-acetyl-D-galactosamine. Reaction R00418.
Step 4: UDP-N-acetyl-D-galactosamine => UDP-N-acetyl-D-galactosaminuronic acid. UDP-N-acetyl-D-galactosamine + 2 NAD+ + H2O <=> UDP-N-acetyl-D-galactosaminuronic acid + 2 NADH + 2 H+ (R06894, EC 1.1.1.-). Catalysed by UDP-N-acetyl-D-glucosamine/UDP-N-acetyl-D-galactosamine dehydrogenase: tviB.

## Further reactions
UDP-N-acetyl-alpha-D-glucosamine => UDP-2-acetamido-4-dehydro-2,6-dideoxyglucose. UDP-N-acetyl-alpha-D-glucosamine <=> UDP-2-acetamido-4-dehydro-2,6-dideoxyglucose + H2O (R10266, EC 4.2.1.135). Catalysed by UDP-N-acetylglucosamine 4,6-dehydratase: NUH86_22540.
UDP-N-acetyl-alpha-D-glucosamine <=> UDP-N-acetyl-D-mannosamine (R00420, EC 5.1.3.14). Catalysed by UDP-N-acetylglucosamine 2-epimerase (non-hydrolysing): wecB (NUH86_01315).
N-Acetyl-alpha-D-glucosamine 1-phosphate => UDP-N-acetyl-alpha-D-glucosamine. UTP + N-Acetyl-alpha-D-glucosamine 1-phosphate <=> Diphosphate + UDP-N-acetyl-alpha-D-glucosamine (R00416, EC 2.7.7.23). Catalysed by bifunctional UDP-N-acetylglucosamine pyrophosphorylase / glucosamine-1-phosphate N-acetyltransferase: glmU (NUH86_09350), glmU (NUH86_22415).

## Modules complete in this genome
UDP-ManNAcA biosynthesis, UDP-GlcNAc => UDP-ManNAcA (M01014)
